Anthocyanin biosynthesis in Lacticaseibacillus rhamnosus
Subsystem of Lactobacillus rhamnosus strain Lrh3 (Tjmoutinho/Lactobacillus), a genome-scale metabolic model of Lacticaseibacillus rhamnosus. It holds 6 reactions and 1 gene.
The model file names no subsystems; reactions are grouped by the subsystem or pathway that their identifiers have in BiGG, VMH, KEGG or MetaCyc, so a group may be only a fragment of its pathway.

- 4-Coumaroyl-CoA + Pelargonin ⇌ CoA + Pelargonidin 3-O-beta-D-glucoside 5-O-(6-coumaroyl-beta-D-glucoside) in the cytosol. hydroxycinnamoyl-CoA:anthocyanidin 3,5-diglucoside 5-O-glucoside-6'''-O-hydroxycinnamoyltransferase (EC 2.3.1.153), encoded by 47715_._157_._peg_._1371.
- Caffeoyl-CoA + Cyanin ⇌ CoA + Cyanidin 3-glucoside 5-caffeoylglucoside in the cytosol. hydroxycinnamoyl-CoA:anthocyanidin 3,5-diglucoside 5-O-glucoside-6'''-O-hydroxycinnamoyltransferase (EC 2.3.1.153), encoded by 47715_._157_._peg_._1371.
- Caffeoyl-CoA + Delphin ⇌ CoA + Delphinidin 3-glucoside 5-caffoyl-glucoside in the cytosol. hydroxycinnamoyl-CoA:anthocyanidin 3,5-diglucoside 5-O-glucoside-6'''-O-hydroxycinnamoyltransferase (EC 2.3.1.153), encoded by 47715_._157_._peg_._1371.
- 4-Coumaroyl-CoA + Delphin ⇌ CoA + Delphinidin 3-O-beta-D-glucoside 5-O-(6-coumaroyl-beta-D-glucoside) in the cytosol. hydroxycinnamoyl-CoA:anthocyanidin 3,5-diglucoside 5-O-glucoside-6'''-O-hydroxycinnamoyltransferase (EC 2.3.1.153), encoded by 47715_._157_._peg_._1371.
- Caffeoyl-CoA + Pelargonin ⇌ CoA + Pelargonidin 3-glucoside 5-caffeoylglucoside in the cytosol. hydroxycinnamoyl-CoA:anthocyanidin 3,5-diglucoside 5-O-glucoside-6'''-O-hydroxycinnamoyltransferase (EC 2.3.1.153), encoded by 47715_._157_._peg_._1371.
- 4-Coumaroyl-CoA + Cyanin ⇌ CoA + Cyanidin 3-O-beta-D-glucoside 5-O-(6-coumaroyl-beta-D-glucoside) in the cytosol. hydroxycinnamoyl-CoA:anthocyanidin 3,5-diglucoside 5-O-glucoside-6'''-O-hydroxycinnamoyltransferase (EC 2.3.1.153), encoded by 47715_._157_._peg_._1371.